SRR9220267.asm1 (Gibbons-Lab/2021_microbiome_course_data): Pentose phosphate pathway
Organism: an organism or community that the file does not name
15 reactions and 28 genes.
The model file names no subsystems; reactions are grouped by the subsystem or pathway that their identifiers have in BiGG, VMH, KEGG or MetaCyc, so a group may be only a fragment of its pathway.

1. Glucose 6-phosphate dehydrogenase, EC 1.1.1.363, 1.1.1.49
   D-Glucose 6-phosphate + NADP+ <=> 6-phospho-D-glucono-1,5-lactone + H+ + NADPH  (cytosol)
   Genes: k141_106_159
   Rhea 15841, 15842; KEGG R00835; MetaNetX MNXR99907

2. 6-phosphogluconolactonase, EC 3.1.1.31
   6-phospho-D-glucono-1,5-lactone + H2O => 6-Phospho-D-gluconate + H+  (cytosol)
   Genes: k141_106_159 or k141_246_115 or k141_274_32
   Rhea 12556, 12557; KEGG R02035; MetaNetX MNXR102539

3. 6-phosphogluconate dehydratase, EC 4.2.1.12
   6-Phospho-D-gluconate => 2-Dehydro-3-deoxy-D-gluconate 6-phosphate + H2O  (cytosol)
   Genes: k141_106_158 or k141_107_7 or k141_253_45
   Rhea 17277, 17278; KEGG R02036; MetaNetX MNXR97898

4. 2-dehydro-3-deoxy-phosphogluconate aldolase, EC 4.1.2.14, 4.1.2.55
   2-Dehydro-3-deoxy-D-gluconate 6-phosphate => Glyceraldehyde 3-phosphate + Pyruvate  (cytosol)
   Genes: k141_106_157 or k141_257_16
   Rhea 17089, 17090; KEGG R05605; MetaNetX MNXR97897

5. Transaldolase, EC 2.2.1.2
   Glyceraldehyde 3-phosphate + Sedoheptulose 7-phosphate <=> D-Erythrose 4-phosphate + D-Fructose 6-phosphate  (cytosol)
   Genes: k141_157_2 or k141_162_5 or k141_5_52
   Rhea 17053, 17054; KEGG R01827; MetaNetX MNXR104715

6. Sedoheptulose 1,7-bisphosphate D-glyceraldehyde-3-phosphate-lyase, EC 4.1.2.13
   Sedoheptulose 1,7-bisphosphate <=> Dihydroxyacetone phosphate + D-Erythrose 4-phosphate  (cytosol)
   Genes: k141_185_13 or k141_254_3 or k141_261_3 or k141_304_7 or k141_80_41
   Rhea 30167, 30168; KEGG R01829; MetaNetX MNXR99461

7. Transketolase, EC 2.2.1.1
   D-Erythrose 4-phosphate + D-Xylulose 5-phosphate <=> D-Fructose 6-phosphate + Glyceraldehyde 3-phosphate  (cytosol)
   Genes: k141_162_6 or k141_21_43
   Rhea 27626, 27627; KEGG R01830; MetaNetX MNXR104869

8. Transketolase, EC 2.2.1.1
   Alpha-D-Ribose 5-phosphate + D-Xylulose 5-phosphate <=> Glyceraldehyde 3-phosphate + Sedoheptulose 7-phosphate  (cytosol)
   Genes: k141_162_6 or k141_21_43
   MetaNetX MNXR104868

9. Phosphofructokinase (s7p), EC 2.7.1.11
   ATP + Sedoheptulose 7-phosphate => ADP + H+ + Sedoheptulose 1,7-bisphosphate  (cytosol)
   Genes: k141_5_18
   Rhea 31443, 31444; KEGG R01843; MetaNetX MNXR102510

10. Sedoheptulose-bisphosphatase, EC 3.1.3.11, 3.1.3.37
   H2O + Sedoheptulose 1,7-bisphosphate => Phosphate + Sedoheptulose 7-phosphate  (cytosol)
   Genes: k141_5_27
   Rhea 17461, 17462; KEGG R01845; MetaNetX MNXR104279

11. Phosphogluconate dehydrogenase, EC 1.1.1.351, 1.1.1.44
   6-Phospho-D-gluconate + NADP+ => CO2 + NADPH + D-Ribulose 5-phosphate  (cytosol)
   Genes: k141_207_61 or k141_80_27
   Rhea 10116, 10117; KEGG R01528; MetaNetX MNXR100389

12. Ribulose 5-phosphate 3-epimerase, EC 5.1.3.1
   D-Ribulose 5-phosphate <=> D-Xylulose 5-phosphate  (cytosol)
   Genes: k141_180_171 or k141_180_43 or k141_46_116
   Rhea 13677, 13678; KEGG R01529; MetaNetX MNXR104083

13. Ribose-5-phosphate isomerase, EC 5.3.1.6
   Alpha-D-Ribose 5-phosphate <=> D-Ribulose 5-phosphate  (cytosol)
   Genes: k141_125_13 or k141_46_110
   MetaNetX MNXR104084

14. Glucose 6 phosphate isomerase, EC 5.1.3.15, 5.3.1.9
   D-Glucose 6-phosphate <=> Beta D glucose 6 phosphate  (cytosol)
   Genes: k141_258_2
   MetaNetX MNXR99909

15. Beta-D-Glucose-6-phosphate NADP+ 1-oxoreductase, EC 1.1.1.363, 1.1.1.49
   Beta D glucose 6 phosphate + NADP+ => 6-phospho-D-glucono-1,5-lactone + H+ + NADPH  (cytosol)
   Genes: k141_106_159
   KEGG R02736; MetaNetX MNXR99903

Genes: k141_106_157, k141_257_16, k141_106_158, k141_107_7, k141_253_45, k141_185_13, k141_254_3, k141_261_3, k141_304_7, k141_80_41, k141_106_159, k141_258_2, k141_207_61, k141_80_27, k141_5_18, k141_246_115, k141_274_32, k141_180_171, k141_180_43, k141_46_116, k141_125_13, k141_46_110, k141_5_27, k141_157_2, k141_162_5, k141_5_52, k141_162_6, k141_21_43